One subsystem of Path2Models BMID000000141583, a genome-scale metabolic model of Helicobacter felis (strain ATCC 49179 / NCTC 12436 / CS1): 22 reactions and 30 genes.
The model assigns no subsystems; reactions are grouped by the KEGG pathway of their KEGG reaction, so a group may be only a fragment of its pathway. Arrows are two-way because the pipeline did not curate directions.

- H2O + cis-aconitate(3-) <=> isocitrate(3-) in the intracellular. isocitrate hydro-lyase (cis-aconitate-forming) (EC 4.2.1.3), encoded by acnB [HFELIS_02910].
- H2O + cis-aconitate(3-) <=> citrate in the intracellular. citrate hydro-lyase (cis-aconitate-forming) (EC 4.2.1.3, 4.2.1.4), encoded by acnB [HFELIS_02910] or MetaCyc_GHMC_272_MONOMER.
- H2O + acetyl-CoA(4-) + oxaloacetate <=> H(+) + CoA + citrate in the intracellular. acetyl-CoA:oxaloacetate C-acetyltransferase (thioester-hydrolysing) (EC 2.3.3.1, 2.3.3.3, 4.1.3.7), encoded by HFELIS_RS03100 [HFELIS_06270] or MetaCyc_GHMC_943_MONOMER or MetaCyc_GHMC_622_MONOMER.
- CoA + acetoacetyl-CoA(4-) <=> 2 acetyl-CoA(4-) in the intracellular. Acetyl-CoA:acetyl-CoA C-acetyltransferase (EC 2.3.1.16, 2.3.1.9), encoded by HFELIS_RS02905 [HFELIS_05870].
- H2O + acetyl-CoA(4-) + glyoxylate <=> H(+) + CoA + (S)-malate in the intracellular. acetyl-CoA:glyoxylate C-acetyltransferase (thioester-hydrolysing, carboxymethyl-forming) (EC 2.3.3.9, 4.1.3.2), no gene assigned.
- H(+) + NADH(2-) + oxaloacetate <=> NAD(+) + (S)-malate in the intracellular. (S)-malate:NAD+ oxidoreductase (EC 1.1.1.299, 1.1.1.37, 1.1.1.38), no gene assigned.
- formate + NAD(+) <=> NADH(2-) + CO(2) in the intracellular. Formate:NAD+ oxidoreductase (EC 1.2.1.2), encoded by HFELIS_01590 or HFELIS_RS00715 [HFELIS_01600] or fdh3B [HFELIS_01610] or HFELIS_RS00725 [HFELIS_01620] or MetaCyc_GHMC_138_MONOMER or MetaCyc_GHMC_139_MONOMER or MetaCyc_GHMC_140_MONOMER or MetaCyc_GHMC_141_MONOMER.
- H(+) + CO(2) + ferrocytochrome b1 <=> formate + ferricytochrome b1 in the intracellular. Formate:ferricytochrome-b1 oxidoreductase (EC 1.2.2.1), encoded by MetaCyc_GHMC_138_MONOMER or MetaCyc_GHMC_139_MONOMER or MetaCyc_GHMC_140_MONOMER or MetaCyc_GHMC_141_MONOMER.
- formamide + H2O <=> NH4(+) + formate in the intracellular. Formamide amidohydrolase (EC 3.5.1.49), encoded by HFELIS_RS04360 [HFELIS_08730] or MetaCyc_GHMC_876_MONOMER.
- H2O + N-formyl-L-methioninate <=> formate + L-methionine zwitterion in the intracellular. N-Formyl-L-methionine amidohydrolase (EC 3.5.1.31), encoded by MetaCyc_GHMC_1380_MONOMER.
- H2O + 10-formyltetrahydrofolate(2-) <=> H(+) + formate + (6S)-5,6,7,8-tetrahydrofolate in the intracellular. 10-Formyltetrahydrofolate amidohydrolase (EC 3.5.1.10), no gene assigned.
- (6R)-5,10-methylenetetrahydrofolate + H2O + glycine <=> L-serine + (6S)-5,6,7,8-tetrahydrofolate in the intracellular. 5,10-Methylenetetrahydrofolate:glycine hydroxymethyltransferase (EC 2.1.2.1), encoded by HFELIS_RS06485 [HFELIS_12990] or MetaCyc_GHMC_1305_MONOMER.
- L-serine + glyoxylate <=> glycine + 3-hydroxypyruvate in the intracellular. L-Serine:glyoxylate aminotransferase (EC 2.6.1.45), encoded by HFELIS_RS06485 [HFELIS_12990].
- glycine + (6S)-5,6,7,8-tetrahydrofolate + NAD(+) <=> NADH(2-) + CO(2) + NH4(+) + (6R)-5,10-methylenetetrahydrofolate in the intracellular. glycine synthase (EC 1.4.4.2, 1.8.1.4, 2.1.2.10), encoded by MetaCyc_GHMC_328_MONOMER.
- H(+) + NADH(2-) + glyoxylate <=> glycolate + NAD(+) in the intracellular. Glycolate:NAD+ oxidoreductase (EC 1.1.1.26, 1.1.1.29, 1.1.1.79), encoded by HFELIS_RS02825 [HFELIS_05750] or HFELIS_RS04295 [HFELIS_08600] or glcD [HFELIS_11850].
- hydrogen peroxide + glyoxylate <=> glycolate + dioxygen in the intracellular. Glycolate:oxygen 2-oxidoreductase (EC 1.1.3.-, 1.1.3.15), encoded by HFELIS_RS02825 [HFELIS_05750] or HFELIS_RS04295 [HFELIS_08600] or glcD [HFELIS_11850].
- H(+) + NADPH + glyoxylate <=> glycolate + NADP(+) in the intracellular. glycolate:NADP+ oxidoreductase (EC 1.1.1.26, 1.1.1.79), encoded by HFELIS_RS02825 [HFELIS_05750] or HFELIS_RS04295 [HFELIS_08600] or glcD [HFELIS_11850].
- AH2 + glyoxylate <=> glycolate + an oxidized electron acceptor in the intracellular. glycolate:acceptor 2-oxidoreductase (EC 1.1.99.14), encoded by HFELIS_RS02825 [HFELIS_05750] or HFELIS_RS04295 [HFELIS_08600] or glcD [HFELIS_11850] or MetaCyc_GHMC_1189_MONOMER.
- 2 H2O + dioxygen <=> 2 hydrogen peroxide in the intracellular. hydrogen-peroxide:hydrogen-peroxide oxidoreductase (EC 1.11.1.21, 1.11.1.6), encoded by HFELIS_RS03640 [HFELIS_07320] or HFELIS_RS07555 [HFELIS_15140] or MetaCyc_GHMC_1519_MONOMER.
- H(+) + L-glutamine zwitterion + ADP + phosphate <=> NH4(+) + ATP + L-glutamate in the intracellular. L-Glutamate:ammonia ligase (ADP-forming) (EC 6.3.1.2), encoded by glnA [HFELIS_13510] or MetaCyc_GHMC_1357_MONOMER.
- pyruvate + glyoxylate <=> 4-hydroxy-2-oxoglutarate(2-) in the intracellular. 4-hydroxy-2-oxoglutarate glyoxylate-lyase (pyruvate-forming) (EC 4.1.1.3, 4.1.2.14, 4.1.3.16), encoded by HFELIS_RS02385 [HFELIS_04910].
- H2O + crotonoyl-CoA(4-) <=> (R)-3-hydroxybutanoyl-CoA(4-) in the intracellular. (3R)-3-Hydroxybutanoyl-CoA hydro-lyase (EC 1.1.1.36, 4.2.1.55), no gene assigned.

Subsystem: Glyoxylate and dicarboxylate metabolism